Generic genome-scale metabolic model of Homo sapiens (QuantitativeBiology/ai-hackathon-humangem): Blood group biosynthesis
Organism: Homo sapiens
45 reactions and 20 genes.

1. UDP-GlcNAc:betaGal beta-1,3-N-acetylglucosaminyltransferase (LacCer pool), EC 2.4.1.206
   LacCer pool + UDP-N-acetylglucosamine → H+ + lc3Cer + UDP  (Golgi apparatus)
   Genes: B3GNT5

2. beta-1,3-galactosyltransferase (lc3Cer), EC 2.4.1.-
   lc3Cer + UDP-galactose → H+ + lc4Cer + UDP  (Golgi apparatus)
   Genes: B3GALT5

3. type 1 galactoside alpha-(1,2)-fucosyltransferase (GDP-L-fucose), EC 2.4.1.69
   GDP-L-fucose + lc4Cer → GDP + H+ + type I H glycolipid  (Golgi apparatus)
   Genes: FUT1 or FUT2

4. type I H glycolipid to G00042 conversion
   type I H glycolipid + UDP-N-acetyl-D-galactosamine → H+ + type I A glycolipid + UDP  (Golgi apparatus)
   Genes: ABO

5. 3-galactosyl-N-acetylglucosaminide 4-alpha-L-fucosyltransferase (GDP-L-fucose), EC 2.4.1.65
   GDP-L-fucose + type I A glycolipid → fucacgalfucgalacglcgalgluside heparan sulfate + GDP + H+  (Golgi apparatus)
   Genes: FUT5 or FUT6 or FUT3

6. type I H glycolipid to type I B glycolipid conversion, EC 2.4.1.40
   type I H glycolipid + UDP-galactose → H+ + type I B glycolipid + UDP  (Golgi apparatus)
   Genes: ABO

7. 3-galactosyl-N-acetylglucosaminide 4-alpha-L-fucosyltransferase (GDP-L-fucose), EC 2.4.1.65
   GDP-L-fucose + type I B glycolipid → fucgalfucgalacglcgalgluside heparan sulfate + GDP + H+  (Golgi apparatus)
   Genes: FUT5 or FUT6 or FUT3

8. 3-galactosyl-N-acetylglucosaminide 4-alpha-L-fucosyltransferase (GDP-L-fucose), EC 2.4.1.65
   GDP-L-fucose + type I H glycolipid → GDP + H+ + Leb Glycolipid  (Golgi apparatus)
   Genes: FUT3 or FUT5
   Evidence: PMID 12493760, 1977660, 7721776

9. N-acetyllactosaminide alpha-2,3-sialyltransferase (CMP-N-acetylneuraminate), EC 2.4.3.6
   CMP-N-acetylneuraminate + lc4Cer → acngalacglcgalgluside heparan sulfate + CMP + H+  (Golgi apparatus)
   Genes: ST3GAL4 or ST3GAL3

10. fucosyltransferase 3 (Lewis blood group) (acngalacglcgalgluside heparan sulfate), EC 2.4.1.-
   acngalacglcgalgluside heparan sulfate + GDP-L-fucose → GDP + H+ + IV3Neu5Ac,III4Fuc-Lc4Cer  (Golgi apparatus)
   Genes: FUT3

11. UDP-GlcNAc:betaGal beta-1,3-N-acetylglucosaminyltransferase (lc3Cer), EC 2.4.1.-
   lc3Cer + UDP-galactose → H+ + lactoneotetraosylceramide + UDP  (Golgi apparatus)
   Genes: B3GNT3

12. UDP-GlcNAc:betaGal beta-1,3-N-acetylglucosaminyltransferase (lactoneotetraosylceramide), EC 2.4.1.-
   lactoneotetraosylceramide + UDP-N-acetylglucosamine → H+ + nLc5Cer + UDP  (Golgi apparatus)
   Genes: B3GNT2

13. beta-1,4-galactosyltransferase (nLc5Cer), EC 2.4.1.-
   nLc5Cer + UDP-galactose → H+ + nLc6Cer + UDP  (Golgi apparatus)
   Genes: B4GALT1 or B4GALT2 or B4GALT4 or B4GALT3
   Evidence: PMID 10072769

14. type 1 galactoside alpha-(1,2)-fucosyltransferase (GDP-L-fucose), EC 2.4.1.69
   GDP-L-fucose + nLc6Cer → GDP + H+ + VI2Fuc-nLc6  (Golgi apparatus)
   Genes: FUT1 or FUT2

15. UDP-N-acetyl-D-galactosamine to acgalfucgalacglcgal14acglcgalgluside... conversion, EC 2.4.1.40
   UDP-N-acetyl-D-galactosamine + VI2Fuc-nLc6 → acgalfucgalacglcgal14acglcgalgluside heparan sulfate + H+ + UDP  (Golgi apparatus)
   Genes: ABO

16. UDP-GlcNAc:betaGal beta-1,3-N-acetylglucosaminyltransferase, EC 2.4.1.-
   acgalfucgalacglcgal14acglcgalgluside heparan sulfate + UDP-galactose → galacgalfucgalacglcgal14acglcgalgluside heparan sulfate + H+ + UDP  (Golgi apparatus)
   Genes: B3GNT3

17. type 1 galactoside alpha-(1,2)-fucosyltransferase, EC 2.4.1.69
   galacgalfucgalacglcgal14acglcgalgluside heparan sulfate + GDP-L-fucose → fucgalacgalfucgalacglcgal14acglcgalgluside heparan sulfate + GDP + H+  (Golgi apparatus)
   Genes: FUT1 or FUT2

18. fucgalacgalfucgalacglcgal14acglcgalglusi... to type IIIAb conversion, EC 2.4.1.40
   fucgalacgalfucgalacglcgal14acglcgalgluside heparan sulfate + UDP-N-acetyl-D-galactosamine → H+ + type IIIAb + UDP  (Golgi apparatus)
   Genes: ABO

19. UDP-galactose to galfucgalacglcgal14acglcgalglus... conversion, EC 2.4.1.40
   UDP-galactose + VI2Fuc-nLc6 → G00083 + H+ + UDP  (Golgi apparatus)
   Genes: ABO

20. fucosyltransferase (GDP-L-fucose), EC 2.4.1.-
   GDP-L-fucose + VI2Fuc-nLc6 → fucfucgalacglcgal14acglcgalgluside heparan sulfate + GDP + H+  (Golgi apparatus)
   Genes: FUT9

21. fucosyltransferase (fucfucgalacglcgal14acglcgalgluside heparan sulfate), EC 2.4.1.-
   fucfucgalacglcgal14acglcgalgluside heparan sulfate + GDP-L-fucose → fucfucfucgalacglcgal14acglcgalgluside heparan sulfate + GDP + H+  (Golgi apparatus)
   Genes: FUT9

22. UDP-GlcNAc:betaGal beta-1,3-N-acetylglucosaminyltransferase (nLc6Cer), EC 2.4.1.149
   nLc6Cer + UDP-N-acetylglucosamine → H+ + nLc7Cer + UDP  (Golgi apparatus)
   Genes: B3GNT2

23. UDP-GlcNAc:betaGal beta-1,3-N-acetylglucosaminyltransferase (nLc7Cer), EC 2.4.1.-
   nLc7Cer + UDP-galactose → H+ + nLc8Cer + UDP  (Golgi apparatus)
   Genes: B3GNT3

24. fucosyltransferase (GDP-L-fucose), EC 2.4.1.-
   GDP-L-fucose + nLc8Cer → fucgalacglc13galacglcgal14acglcgalgluside heparan sulfate + GDP + H+  (Golgi apparatus)
   Genes: FUT9

25. fucosyltransferase (fucgalacglc13galacglcgal14acglcgalgluside heparan sulfate), EC 2.4.1.-
   fucgalacglc13galacglcgal14acglcgalgluside heparan sulfate + GDP-L-fucose → fucfucgalacglc13galacglcgal14acglcgalgluside heparan sulfate + GDP + H+  (Golgi apparatus)
   Genes: FUT9

26. fucosyltransferase, EC 2.4.1.-
   fucfucgalacglc13galacglcgal14acglcgalgluside heparan sulfate + GDP-L-fucose → fucfucfucgalacglc13galacglcgal14acglcgalgluside heparan sulfate + GDP + H+  (Golgi apparatus)
   Genes: FUT9

27. glucosaminyl (N-acetyl) transferase 2 (I blood group) (nLc6Cer), EC 2.4.1.150
   nLc6Cer + UDP-N-acetylglucosamine → G00077 + H+ + UDP  (Golgi apparatus)
   Genes: GCNT2

28. beta-1,4-galactosyltransferase (G00077), EC 2.4.1.-
   G00077 + UDP-galactose → H+ + iso-nLc8Cer + UDP  (Golgi apparatus)
   Genes: B4GALT1 or B4GALT2 or B4GALT3 or B4GALT4
   Evidence: PMID 9405390, 9792633

29. Galactoside 2-Alpha-L-Fucosyltransferase 1, EC 2.4.1.69
   2 GDP-L-fucose + iso-nLc8Cer → fucfucgalacglcgalacglcgal14acglcgalgluside heparan sulfate + 2 GDP + 2 H+  (Golgi apparatus)
   Genes: FUT1
   Evidence: PMID 2118655

30. ABO, alpha 1-3-N-acetylgalactosaminyltransferase and alpha 1-3-galactosyltransferase, EC 2.4.1.40
   fucfucgalacglcgalacglcgal14acglcgalgluside heparan sulfate + 2 UDP-galactose → galgalfucfucgalacglcgalacglcgal14acglcgalgluside heparan sulfate + 2 H+ + 2 UDP  (Golgi apparatus)
   Genes: ABO

31. fucosyltransferase (GDP-L-fucose), EC 2.4.1.-
   GDP-L-fucose + nLc6Cer → GDP + H+ + V3Fuc-nLc6Cer  (Golgi apparatus)
   Genes: FUT9

32. fucosyltransferase (GDP-L-fucose), EC 2.4.1.-
   GDP-L-fucose + V3Fuc-nLc6Cer → fucfuc132galacglcgal14acglcgalgluside heparan sulfate + GDP + H+  (Golgi apparatus)
   Genes: FUT9

33. fucosyltransferase (GDP-L-fucose), EC 2.4.1.-
   GDP-L-fucose + nLc6Cer → GDP + H+ + III3Fuc-nLc6Cer  (Golgi apparatus)
   Genes: FUT9

34. ST3 beta-galactoside alpha-2,3-sialyltransferase (CMP-N-acetylneuraminate), EC 2.4.3.6
   CMP-N-acetylneuraminate + nLc6Cer → CMP + H+ + VI3NeuAc-nLc6Cer  (Golgi apparatus)
   Genes: ST3GAL6

35. type 1 galactoside alpha-(1,2)-fucosyltransferase (GDP-L-fucose), EC 2.4.1.69
   GDP-L-fucose + lactoneotetraosylceramide → GDP + H+ + type II H glycolipid  (Golgi apparatus)
   Genes: FUT1 or FUT2

36. type II H glycolipid to galfuc12gal14acglcgalgluside heparan... conversion, EC 2.4.1.40
   type II H glycolipid + UDP-galactose → galfuc12gal14acglcgalgluside heparan sulfate + H+ + UDP  (Golgi apparatus)
   Genes: ABO

37. type II H glycolipid to acgalfuc12gal14acglcgalgluside heparan... conversion, EC 2.4.1.40
   type II H glycolipid + UDP-N-acetyl-D-galactosamine → acgalfuc12gal14acglcgalgluside heparan sulfate + H+ + UDP  (Golgi apparatus)
   Genes: ABO

38. UDP-GlcNAc:betaGal beta-1,3-N-acetylglucosaminyltransferase, EC 2.4.1.-
   acgalfuc12gal14acglcgalgluside heparan sulfate + UDP-galactose → galacgalfuc12gal14acglcgalgluside heparan sulfate + H+ + UDP  (Golgi apparatus)
   Genes: B3GNT3

39. type 1 galactoside alpha-(1,2)-fucosyltransferase, EC 2.4.1.69
   galacgalfuc12gal14acglcgalgluside heparan sulfate + GDP-L-fucose → GDP + H+ + type III H glycolipid  (Golgi apparatus)
   Genes: FUT1 or FUT2

40. G00058 to G00059 conversion, EC 2.4.1.40
   type III H glycolipid + UDP-N-acetyl-D-galactosamine → H+ + type III A glycolipid + UDP  (Golgi apparatus)
   Genes: ABO

41. alpha-(1,3)-fucosyltransferase (type II H glycolipid), EC 2.4.1.152
   GDP-L-fucose + type II H glycolipid → GDP + H+ + Ley Glycolipid  (Golgi apparatus)
   Genes: FUT9
   Evidence: PMID 10386598

42. fucosyltransferase (GDP-L-fucose), EC 2.4.1.-
   GDP-L-fucose + lactoneotetraosylceramide → GDP + H+ + lacto-N-fucopentaosyl-III-ceramide  (Golgi apparatus)
   Genes: FUT9

43. ST3 beta-galactoside alpha-2,3-sialyltransferase (CMP-N-acetylneuraminate), EC 2.4.3.6
   CMP-N-acetylneuraminate + lactoneotetraosylceramide → CMP + H+ + sialyl-3-paragloboside  (Golgi apparatus)
   Genes: ST3GAL6

44. fucosyltransferase (GDP-L-fucose), EC 2.4.1.-
   GDP-L-fucose + sialyl-3-paragloboside → GDP + H+ + IV3NeuAc,III3Fuc-nLc4Cer  (Golgi apparatus)
   Genes: FUT9

45. ST8 alpha-N-acetyl-neuraminide alpha-2,8-sialyltransferase (CMP-N-acetylneuraminate), EC 2.4.99.-
   CMP-N-acetylneuraminate + sialyl-3-paragloboside → 3,8-LD1 + CMP + H+  (Golgi apparatus)
   Genes: ST8SIA5